A KEGG organism pathway
Organism: Aeromonas hydrophila subsp. hydrophila ATCC 7966 (Prokaryotes > Bacteria > other Gammaproteobacteria > Aeromonas)
The steps and any description are KEGG's general ones. This genome's genes are matched to them by orthology.

[Reactions]
Palmitoyl-CoA => Hexadecanoic acid. Palmitoyl-CoA + H2O <=> CoA + Hexadecanoic acid (R01274, EC 3.1.2.2, 3.1.2.20, 3.1.2.-). Catalysed by acyl-CoA thioesterase I: AHA_3489; acyl-CoA thioesterase II: tesB (AHA_2916); acyl-CoA thioesterase: AHA_1563.
Stearoyl-CoA => Oleoyl-CoA. Stearoyl-CoA + 2 Ferrocytochrome b5 + Oxygen + 2 H+ <=> Oleoyl-CoA + 2 Ferricytochrome b5 + 2 H2O (R02222, EC 1.14.19.1). Catalysed by stearoyl-CoA desaturase (Delta-9 desaturase): AHA_0366.
Palmitoyl-CoA => Palmitoleoyl-CoA. Palmitoyl-CoA + 2 Ferrocytochrome b5 + Oxygen + 2 H+ <=> Palmitoleoyl-CoA + 2 Ferricytochrome b5 + 2 H2O (R12173, EC 1.14.19.1). Catalysed by stearoyl-CoA desaturase (Delta-9 desaturase): AHA_0366.

Name of this pathway: Biosynthesis of unsaturated fatty acids - Aeromonas hydrophila subsp. hydrophila ATCC 7966
KEGG pathway aha01040
Class: Metabolism > Lipid metabolism
